One subsystem of metaCycRxns (SysBioChalmers/RAVEN), a genome-scale metabolic model of an organism or community that the file does not name: 7 reactions.

1. R03634, EC 3.2.1.22
   Stachyose + H2O -> alpha-D-Galactose + Melitose
   Evidence: PMID 16662141

2. ATP:D-galactose 1-phosphotransferase, EC 2.7.1.6
   alpha-D-Galactose + ATP <-> ADP + D-Galactose 1-phosphate + H+

3. UDPglucose:alpha-D-galactose-1-phosphate uridylyltransferase, EC 2.7.7.12
   UDP-glucose + D-Galactose 1-phosphate <-> UDP-D-galactopyranose + Glucose-1-phosphate

4. UTP:alpha-D-hexose-1-phosphate uridylyltransferase, EC 2.7.7.64, 2.7.7.10
   D-Galactose 1-phosphate + H+ + UTP <-> UDP-D-galactopyranose + PPi

5. UDPglucose 4-epimerase, EC 5.1.3.2
   UDP-glucose <-> UDP-D-galactopyranose

6. UTP:alpha-D-glucose-1-phosphate uridylyltransferase, EC 2.7.7.64, 2.7.7.9
   Glucose-1-phosphate + H+ + UTP <-> UDP-glucose + PPi
   Evidence: PMID 16829585

7. R06070
   Melitose + H2O -> alpha-D-Galactose + Sucrose
   Evidence: PMID 16662141

Subsystem: stachyose degradation